CP073105 (sDiegoMart/coralme): Alternate Carbon Metabolism
Organism: an organism or community that the file does not name
31 reactions and 31 genes.
The model file names no subsystems; reactions are grouped by the subsystem or pathway that their identifiers have in BiGG, VMH, KEGG or MetaCyc, so a group may be only a fragment of its pathway.

1. Arabinose-5-phosphate isomerase (A5PISO), EC 5.3.1.13
   D-Ribulose 5-phosphate <-> D-Arabinose 5-phosphate  (cytosol)
   Genes: G_PA14_57890 [KCX70_04680]

2. Acetate-CoA ligase (ADP-forming) (ACCOAL), EC 6.2.1.13, 6.2.1.1, 6.2.1.17
   ATP + CoA + Propionate (n-C3:0) -> ADP + Phosphate + Propanoyl-CoA  (cytosol)
   Genes: G_PA14_52800 [KCX70_08750]

3. 2-methylcitrate synthase (MCITS), EC 2.3.3.5
   H2O + Propanoyl-CoA + Oxaloacetate -> H+ + CoA + 2-Methylcitrate  (cytosol)
   Genes: G_PA14_53950 [KCX70_10315]

4. Phosphate acetyltransferase (PTA2), EC 2.3.1.222, 2.3.1.8
   Phosphate + Propanoyl-CoA -> CoA + Propanoyl phosphate  (cytosol)
   Genes: G_PA14_53480 [KCX70_17100]

5. Alcohol dehydrogenase (glycerol) (ALCD19), EC 1.1.1.21, 1.1.1.72, 1.1.1.1, 1.1.1.284, 1.2.1.-
   H+ + NADH + D-Glyceraldehyde <-> NAD+ + Glycerol  (cytosol)
   Genes: G_PA14_11810 [KCX70_18545] or G_PA14_17400 [KCX70_15490]

6. Glycerol kinase (GLYK), EC 2.7.1.30
   ATP + Glycerol -> ADP + H+ + Glycerol 3-phosphate  (cytosol)
   Genes: G_PA14_17960 [KCX70_07525]

7. Aldehyde dehydrogenase (acetaldehyde, NAD) (ALDD2x), EC 1.2.1.3, 1.2.1.5, 1.2.1.-
   H2O + NAD+ + Acetaldehyde -> 2 H+ + NADH + Acetate  (cytosol)
   Genes: G_PA14_11810 [KCX70_18545] or G_PA14_11810 [KCX70_18545]

8. Arginine deiminase (ARGDr), EC 3.5.3.6
   H2O + L-Arginine -> Ammonium + L-Citrulline  (cytosol)
   Genes: G_PA14_68330 [KCX70_20465]

9. Acetyl-CoA:butyrate-CoA transferase (BUTCT), EC 2.8.3.8, 2.8.3.5
   Acetyl-CoA + Butyrate (n-C4:0) -> Acetate + Butanoyl-CoA  (cytosol)
   Genes: G_PA14_38640 [KCX70_12170] and G_PA14_38660 [KCX70_12165]

10. 3,5-cyclic-nucleotide phosphodiesterase (CDGUNPD)
   H2O + Cyclic diguanosine monophosphate -> H+ + 5-Phosphoguanylyl(3->5)guanosine  (cytosol)
   Genes: G_PA14_56790 [KCX70_05590]

11. Glycerol-2-phosphate phosphatase (G2PP), EC 3.1.3.19, 3.1.3.25
   H2O + Glycerol 2-phosphate -> Phosphate + Glycerol  (cytosol)
   Genes: G_PA14_14680 [KCX70_06260]

12. Gamma-glutamyl-gamma-aminobutyric acid hydrolase (GGGABAH), EC 3.5.1.94
   H2O + Gamma-glutamyl-gamma aminobutyric acid -> L-Glutamate + 4-Aminobutanoate  (cytosol)
   Genes: G_PA14_03870 [KCX70_21970]

13. Gamma glutamyl putrescine synthase (GGPTRCS), EC 6.3.1.11, 6.3.1.2
   ATP + L-Glutamate + Putrescine -> ADP + Phosphate + H+ + Gamma-glutamyl-putrescine  (cytosol)
   Genes: G_PA14_03880 [KCX70_21965] or G_PA14_38140 [KCX70_21975]

14. Gamma glutamyl putrescine oxidase (GGPTRCO), EC 1.4.3.-
   H2O + O2 + Gamma-glutamyl-putrescine -> Hydrogen peroxide + Ammonium + Gamma-glutamyl-gamma-butyraldehyde  (cytosol)
   Genes: G_PA14_28180 [KCX70_04320] or G_PA14_70100 [KCX70_02085]

15. Lactaldehyde dehydrogenase (LCADi), EC 1.2.1.22, 1.1.1.1, 1.1.1.284, 1.2.1.-, 1.2.1.3
   H2O + NAD+ + L-Lactaldehyde -> 2 H+ + NADH + L-Lactate  (cytosol)
   Genes: G_PA14_11810 [KCX70_18545] or G_PA14_17400 [KCX70_15490]

16. 2-methylisocitrate dehydratase (MICITDr), EC 4.2.1.99, 4.2.1.3
   H2O + Cis-2-Methylaconitate <-> Methylisocitrate  (cytosol)
   Genes: G_PA14_53970 [KCX70_10320]

17. Methylisocitrate lyase (MCITL2), EC 4.1.3.30
   Methylisocitrate <-> Pyruvate + Succinate  (cytosol)
   Genes: G_PA14_53940 [KCX70_10310]

18. Maltose trehalose isomerase (MTI), EC 5.4.99.16, 3.2.1.1
   Trehalose <-> Maltose  (cytosol)
   Genes: G_PA14_36730 [KCX70_11090]

19. Phosphoglucomutase (PGMT), EC 5.4.2.2, 5.4.2.5, 5.4.2.8
   D-Glucose 1-phosphate <-> D-Glucose 6-phosphate  (cytosol)
   Genes: G_PA14_70270 [KCX70_02030]

20. Phosphomannomutase (PMANM), EC 5.4.2.8, 5.4.2.2
   D-Mannose 1-phosphate <-> D-Mannose 6-phosphate  (cytosol)
   Genes: G_PA14_70270 [KCX70_02030]

21. UDPglucose 4-epimerase (UDPG4E), EC 5.1.3.2
   UDPglucose <-> UDPgalactose  (cytosol)
   Genes: G_PA14_11260 [KCX70_03210]

22. Xylulokinase (XYLK), EC 2.7.1.17
   ATP + D-Xylulose -> ADP + H+ + D-Xylulose 5-phosphate  (cytosol)
   Genes: G_PA14_34350 [KCX70_12940]

23. Phosphopentomutase (PPM), EC 5.4.2.-, 5.4.2.2, 5.4.2.7, 5.4.2.8
   Alpha-D-Ribose 1-phosphate <-> Alpha-D-Ribose 5-phosphate  (cytosol)
   Genes: G_PA14_70270 [KCX70_02030]

24. Ribose 1-phosphokinase (R1PK)
   ATP + Alpha-D-Ribose 1-phosphate -> ADP + H+ + D-Ribose 1,5-bisphosphate  (cytosol)

25. Ribose-1,5-bisphosphokinase (R15BPK), EC 2.7.4.23
   ATP + D-Ribose 1,5-bisphosphate -> ADP + 5-Phospho-alpha-D-ribose 1-diphosphate  (cytosol)
   Genes: G_PA14_20440 [KCX70_03925]

26. 3-Methylbutanoyl-CoA:(acceptor) 2,3-oxidoreductase (MBCOAi), EC 1.3.8.4, 1.3.8.7, 1.3.99.10
   FAD + Isovaleryl-CoA -> FADH2 + 3-Methylbut-2-enoyl-CoA  (cytosol)
   Genes: G_PA14_38440 [KCX70_11955]

27. Hydroxypyruvate reductase (NADH) (HPYRRx), EC 1.1.1.26, 1.1.1.29, 1.1.1.81
   H+ + NADH + Hydroxypyruvate -> NAD+ + (R)-Glycerate  (cytosol)
   Genes: G_PA14_61210 [KCX70_17145]

28. Hydroxypyruvate isomerase (HPYRI), EC 5.3.1.22
   Hydroxypyruvate <-> 2-Hydroxy-3-oxopropanoate  (cytosol)
   Genes: G_PA14_45010 [KCX70_16300]

29. Alcohol dehydrogenase (butanol) (ALCD4), EC 1.1.1.-
   NAD+ + Butanol <-> H+ + NADH + Butanal  (cytosol)
   Genes: G_PA14_38750 [KCX70_11505]

30. Phosphoglycolate phosphatase (PGLYCP), EC 3.1.3.18
   H2O + 2-Phosphoglycolate -> Phosphate + Glycolate  (cytosol)
   Genes: G_PA14_07930 [KCX70_02825] or G_PA14_23210 [KCX70_13060] or G_PA14_12890 [KCX70_18730]

31. Beta-fructofuranosidase (FFSD), EC 3.2.1.26
   H2O + Sucrose 6-phosphate -> D-Glucose 6-phosphate + D-Fructose  (cytosol)